AGORA2 Streptococcus agalactiae GB00909: Urea cycle
Organism: Streptococcus agalactiae GB00909
5 reactions and 6 genes.

1. L-Glutamate 5-Semialdehyde Dehydratase (Spontaneous)
   L-Glutamate 5-semialdehyde → 1-Pyrroline-5-carboxylate + Water + proton  (cytosol)

2. Glycine Amidinotransferase, Cytosolic, EC 2.1.4.1
   L-arginine + Glycine ⇌ guanidinoacetic acid + Ornithine  (cytosol)
   Genes: SAG0355_RS115495 or fsa [WP_000873297.1] or SAG0355_RS117340 or SAG0355_RS117705

3. ornithine carbamoyltransferase, EC 2.1.3.3
   Carbamoyl phosphate + Ornithine ⇌ L-citrulline + proton + hydrogenphosphate  (cytosol)
   Genes: 1154946.3.1027_21.peg or 1154946.3.965_21.peg

4. Ornithine Decarboxylase, EC 4.1.1.17
   proton + Ornithine → Carbon dioxide + Putrescine  (cytosol)

5. Spermidine Synthase, EC 2.5.1.16
   S-Adenosylmethioninamine + Putrescine → 5-Methylthioadenosine + proton + Spermidine  (cytosol)